Pantothenate and CoA biosynthesis in Streptococcus dysgalactiae subsp. equisimilis
Subsystem of 119602.564 (emmamglass/PATHGENN), a genome-scale metabolic model of Streptococcus dysgalactiae subsp. equisimilis. It holds 9 reactions and 8 genes.
The model file names no subsystems; reactions are grouped by the subsystem or pathway that their identifiers have in BiGG, VMH, KEGG or MetaCyc, so a group may be only a fragment of its pathway.
Identifiers like sds:SDEG_0810 are KEGG genes, often of other species, which seem to stand in for this genome's matching genes.

reaction | equation | compartment | EC | gene rule | PMID
rxn37906_c: (R)-Pantoate:NADP+ 2-oxidoreductase | Pantoate + NADP <=> 2-Dehydropantoate + NADPH + H+ | cytosol | 1.1.1.169 | sds:SDEG_0810 or dap:Dacet_2266 | -
rxn02128_c: ATP:pantothenate 4'-phosphotransferase | Pantetheine + ATP <=> Phosphopantetheine + ADP + H+ | cytosol | 2.7.1.33, 2.7.1.34 | sdg:SDE12394_05880 | -
rxn32643_c: Pantetheine-Phosphate Adenylyltransferase | ATP + Phosphopantetheine => Dephospho-CoA + PPi | cytosol | 2.7.7.3 | sds:SDEG_1539 | -
rxn33067_c: Dephospho-Coa Kinase | ATP + Dephospho-CoA => ADP + CoA + H+ | cytosol | 2.7.1.24 | sda:GGS_0506 | -
rxn12510_c: ATP:pantothenate 4'-phosphotransferase | PAN + ATP <=> ADP + H+ + 4-phosphopantothenate | cytosol | 2.7.1.33 | sdg:SDE12394_05880 | -
rxn09177_c: (R)-4'-Phosphopantothenate:L-Cysteine Ligase | 4-phosphopantothenate + CTP + L-Cysteine => PPi + CMP + 2 H+ + (R)-4'-Phosphopantothenoyl-L-cysteine | cytosol | 6.3.2.5 | sds:SDEG_1040 | -
rxn02341_c: N-[(R)-4'-Phosphopantothenoyl]-L-cysteine carboxy-lyase | (R)-4'-Phosphopantothenoyl-L-cysteine + H+ => Phosphopantetheine + CO2 | cytosol | 4.1.1.36 | sds:SDEG_1041 | -
rxn03047_c: ATP:pantothenate 4'-phosphotransferase | N-Pantothenoylcysteine + ATP <=> ADP + H+ + (R)-4'-Phosphopantothenoyl-L-cysteine | cytosol | 2.7.1.33 | sdg:SDE12394_05880 | -
rxn06023_c: CoA:apo-[acyl-carrier-protein] pantetheinephosphotransferase | apo-ACP + CoA <=> Adenosine 3-5-bisphosphate + ACP | cytosol | 2.7.8.-, 2.7.8.7 | sds:SDEG_1867 | -